Pathway: Starch and sucrose metabolism - Arthrobacter sp. NyZ413
KEGG pathway artn00500
Organism: Arthrobacter sp. NyZ413 (Prokaryotes > Bacteria > Actinomycetota > Arthrobacter)
Genes are placed on KEGG's reference pathway by orthology. The organism may not use every step.
Class: Metabolism > Carbohydrate metabolism

[Trehalose biosynthesis, D-glucose-1P => trehalose (module M00565, complete in this genome)]
1) D-Glucose 1-phosphate => ADP-glucose. ATP + D-Glucose 1-phosphate <=> Diphosphate + ADP-glucose (R00948, EC 2.7.7.27). Catalysed by glucose-1-phosphate adenylyltransferase: glgC (ABCW42_02000), glgC (ABCW42_11695).
2) ADP-glucose => Amylose. ADP-glucose + Amylose <=> ADP + Amylose (R02421, EC 2.4.1.21). Catalysed by starch synthase: ABCW42_01290.
3) Amylose <=> Starch (R02110, EC 2.4.1.18). Catalysed by 1,4-alpha-glucan branching enzyme: glgB (ABCW42_03050).
4) Starch => Maltodextrin. Starch + n H2O <=> (n+1) Maltodextrin (R11261, EC 3.2.1.68). Catalysed by isoamylase: glgX (ABCW42_03025), glgX (ABCW42_15265).
5) Maltodextrin <=> 1-alpha-D-[(1->4)-alpha-D-Glucosyl](n-1)-alpha-D-glucopyranoside (R01824, EC 5.4.99.15). Catalysed by (1->4)-alpha-D-glucan 1-alpha-D-glucosylmutase: treY (ABCW42_15260).
6) 1-alpha-D-[(1->4)-alpha-D-Glucosyl](n-1)-alpha-D-glucopyranoside => alpha,alpha-Trehalose. 1-alpha-D-[(1->4)-alpha-D-Glucosyl](n-1)-alpha-D-glucopyranoside + H2O <=> alpha,alpha-Trehalose + Maltodextrin (R11256, EC 3.2.1.141). Catalysed by maltooligosyltrehalose trehalohydrolase: treZ (ABCW42_15255).

[Glycogen degradation, glycogen => glucose-6P (module M00855, partly present)]
1) Starch => D-Glucose 1-phosphate. Starch + Orthophosphate <=> Amylose + D-Glucose 1-phosphate (R02111, EC 2.4.1.1). Catalysed by glycogen phosphorylase: glgP (ABCW42_01995), glgP (ABCW42_03035); 4-alpha-glucanotransferase: malQ (ABCW42_00765); 4-alpha-glucanotransferase: ABCW42_01280.
2) D-Glucose 1-phosphate <=> D-Glucose 6-phosphate (R08639, EC 5.4.2.2). Catalysed by phosphoglucomutase: pgm (ABCW42_00285).

[Further reactions]
  D-Glucose 1-phosphate => UDP-glucose. UTP + D-Glucose 1-phosphate <=> Diphosphate + UDP-glucose (R00289, EC 2.7.7.9). Catalysed by UTP--glucose-1-phosphate uridylyltransferase: galU (ABCW42_15085), galU (ABCW42_16625).
  D-Glucose => D-Glucose 6-phosphate. ATP + D-Glucose <=> ADP + D-Glucose 6-phosphate (R00299, EC 2.7.1.2). Catalysed by glucokinase: ABCW42_02775, ABCW42_06710, ABCW42_07910.
  D-Glucose 6-phosphate <=> D-Fructose 6-phosphate (R00771, EC 5.3.1.9). Catalysed by glucose-6-phosphate isomerase: ABCW42_09685, ABCW42_11895.
  UDP-glucose + D-Glucose 6-phosphate => alpha,alpha'-Trehalose 6-phosphate. UDP-glucose + alpha-D-Glucose 6-phosphate <=> UDP + alpha,alpha'-Trehalose 6-phosphate (R02737, EC 2.4.1.15). Catalysed by trehalose 6-phosphate synthase: ABCW42_03145.
  alpha,alpha'-Trehalose 6-phosphate => alpha,alpha-Trehalose. alpha,alpha'-Trehalose 6-phosphate + H2O <=> alpha,alpha-Trehalose + Orthophosphate (R02778, EC 3.1.3.12). Catalysed by trehalose 6-phosphate phosphatase: otsB (ABCW42_03140).
  D-Glucose 1-phosphate + ADP-glucose => alpha-Maltose 1-phosphate. ADP-glucose + D-Glucose 1-phosphate <=> ADP + alpha-Maltose 1-phosphate (R11530, EC 2.4.1.342). Catalysed by alpha-maltose-1-phosphate synthase: glgA (ABCW42_11690).
  alpha-Maltose 1-phosphate => Amylose. alpha-Maltose 1-phosphate + Amylose(n) <=> Orthophosphate + Amylose(n+2) (R09994, EC 2.4.99.16). Catalysed by starch synthase (maltosyl-transferring): ABCW42_03040.
  Cellobiose => D-Glucose. Cellobiose + H2O <=> 2 D-Glucose (R00306, EC 3.2.1.21). Catalysed by beta-glucosidase: ABCW42_01340, ABCW42_03465; beta-glucosidase: ABCW42_15590.
  6-Phospho-beta-D-glucosyl-(1,4)-D-glucose => D-Glucose 6-phosphate + D-Glucose. 6-Phospho-beta-D-glucosyl-(1,4)-D-glucose + H2O <=> D-Glucose + D-Glucose 6-phosphate (R00839, EC 3.2.1.86). Catalysed by 6-phospho-beta-glucosidase: ABCW42_06685.
  Cellodextrin => Cellobiose + D-Glucose. Cellodextrin + (n-2) H2O <=> (n-2) D-Glucose + Cellobiose (R02887, EC 3.2.1.21). Catalysed by beta-glucosidase: ABCW42_01340, ABCW42_03465; beta-glucosidase: ABCW42_15590.
  Starch <=> Dextrin + Maltose (R02112, EC 3.2.1.1). Catalysed by maltose alpha-D-glucosyltransferase / alpha-amylase: treS (ABCW42_03045).
  Maltose => D-Glucose. Maltose + H2O <=> 2 D-Glucose (R00028, EC 3.2.1.20). Catalysed by alpha-glucosidase: ABCW42_01435, ABCW42_15895.
  Maltose <=> alpha,alpha-Trehalose (R01557, EC 5.4.99.16). Catalysed by maltose alpha-D-glucosyltransferase / alpha-amylase: treS.
  Maltose => D-Glucose + Amylose. Amylose + n D-Glucose <=> n Maltose (R05196, EC 2.4.1.25). Catalysed by 4-alpha-glucanotransferase: malQ; 4-alpha-glucanotransferase: ABCW42_01280.
  Maltodextrin => Maltose. Maltodextrin + H2O <=> Maltose (R11262, EC 3.2.1.1). Catalysed by maltose alpha-D-glucosyltransferase / alpha-amylase: treS.
  Sucrose => D-Glucose + D-Fructose. Sucrose + H2O <=> D-Fructose + D-Glucose (R00801, EC 3.2.1.20, 3.2.1.26). Catalysed by alpha-glucosidase: ABCW42_01435, ABCW42_15895; beta-fructofuranosidase: ABCW42_16280.
  D-Fructose => D-Fructose 6-phosphate. ATP + D-Fructose <=> ADP + D-Fructose 6-phosphate (R00760, EC 2.7.1.4). Catalysed by fructokinase: ABCW42_00230, ABCW42_01385.
  Sucrose 6-phosphate => D-Fructose + D-Glucose 6-phosphate. Sucrose 6-phosphate + H2O <=> D-Fructose + D-Glucose 6-phosphate (R03921, EC 3.2.1.26). Catalysed by beta-fructofuranosidase: ABCW42_16280.
  Sucrose => D-Fructose + Amylose. Sucrose + Amylose <=> D-Fructose + Amylose (R01823, EC 2.4.1.4). Catalysed by amylosucrase: ABCW42_09500.
  beta-D-Glucoside => D-Glucose. beta-D-Glucoside + H2O <=> D-Glucose + ROH (R03527, EC 3.2.1.21). Catalysed by beta-glucosidase: ABCW42_01340, ABCW42_03465; beta-glucosidase: ABCW42_15590.

[Modules complete in this genome]
  Trehalose biosynthesis, D-glucose-1P => trehalose (M00565)
  Glycogen biosynthesis, glucose-1P => glycogen/starch (M00854)
